Lactobacillus delbrueckii subsp. bulgaricus ND02 (Tjmoutinho/Lactobacillus): Exchange and demand reactions
Organism: Lactobacillus delbrueckii subsp. bulgaricus ND02
93 reactions.

Boundary reactions, extracellular, both ways: L-methionine R-oxide; Pb; Glycine; H+; L-alanylglycine; ala-L-Thr-L; ala-L-glu-L; Salicin; Cd2+; GLUM; D-Fructose; Glycerol-3-phosphate; H2O; Cu2+; D-Mannitol; Cys-Gly; NH3; L-Arginine; Ornithine; Maltose; Glycerol; Gly-Met; Phosphate; L-Methionine; Zn2+; ala-L-asp-L; Sucrose; Dulcose; Gly-Phe; D-Serine; L-Serine; D-Methionine; N-Acetyl-D-glucosamine; Butyro-betaine; Gly-Cys; Ursin; LACT; XAN; Gly-Gln; Riboflavin; Sorbitol; D-Alanine; Mg; D-Mannose; BET; Gly-Tyr; fe3; Na+; Co2+; ARSENOBETAINE; L-Methionine S-oxide; Hg2+; Ala-Leu; gly-asp-L; D-Glucose; TRHL; HYXN; crotonobetaine; gly-pro-L; Gly-Leu; BIOT; O2; gly-glu-L; Ala-Gln; Uracil; L-Glutamine; met-L-ala-L; gly-asn-L; K+; Ala-His; Thiamin; CELB; CO2; Spermidine; L-Tryptophan; L-Valine; NADP; L-Lysine; Heme; meso-2,6-Diaminopimelate; Guanosine; Ca2+; Putrescine; ocdca; Cl-; L-Isoleucine; Mn2+; CoA; Sulfate; Menaquinone 7; Dephospho-CoA; Folate.
Boundary reactions, cytosol, both ways: Biomass.